INOSITOL PHOSPHATE METABOLISM in an organism or community that the file does not name
Subsystem of reduced_model (LewisLabUCSD/iCHO3K), a genome-scale metabolic model of an organism or community that the file does not name. It holds 39 reactions and 61 genes.

1. 1D-myo-inositol-3-phosphate lyase (isomerizing), EC 5.5.1.4
   D-Glucose 6-phosphate ⇌ 1D-myo-inositol 3-phosphate(2-)  (cytosol)
   Genes: 100767831

2. myo-inositol 3-phosphatase, EC 3.1.3.25
   H2O + 1D-myo-inositol 3-phosphate(2-) → hydrogenphosphate + myo-inositol  (cytosol)
   Genes: (100763112) or (100760520)

3. inositol hexakisphosphate kinase, nuclear, EC 2.7.4.21
   ATP(4-) + myo-inositol hexakisphosphate(12-) → ADP(3-) + 5-diphospho-1D-myo-inositol pentakisphosphate(13-)  (nucleus)
   Genes: (100759816) or (100772883) or (100760280)

4. phosphatidylinositol-3-phosphate 3-phosphatase, nuclear
   H2O + 1-phosphatidyl-1D-myo-inositol 3-phosphate(3-) → hydrogenphosphate + 1-phosphatidyl-1D-myo-inositol(1-)  (nucleus)
   Genes: 100764294

5. phosphatidylinositol phospholipase C, nucleus
   H2O + 1-phosphatidyl-1D-myo-inositol(1-) → proton + diglyceride + 1D-myo-inositol 1-phosphate(2-)  (nucleus)
   Genes: 100751979

6. phosphatidylinositol 5-kinase, nuclear
   ATP(4-) + 1-phosphatidyl-1D-myo-inositol(1-) → proton + 1-phosphatidyl-1D-myo-inositol 5-phosphate(3-) + ADP(3-)  (nucleus)

7. phosphatidylinositol 3-kinase
   ATP(4-) + 1-phosphatidyl-1D-myo-inositol(1-) → proton + ADP(3-) + 1-phosphatidyl-1D-myo-inositol 3-phosphate(3-)  (cytosol)
   Genes: ((100689251 or 100689252 or 100769225) and (100750761 or 100771181 or 100774067)) or (100765862 and (100751224 or 100751518)) or (100765741 and 100769548) or (100754324) or (100756350) or (100767102)

8. phosphatidylinositol 3-phosphate 4-kinase
   ATP(4-) + 1-phosphatidyl-1D-myo-inositol 3-phosphate(3-) → proton + ADP(3-) + 1-phosphatidyl-1D-myo-inositol 3,4-bisphosphate(5-)  (cytosol)
   Genes: (100750926) or (100753298) or (100772168) or (100765223) or (100755254)

9. phosphatidylinositol-3,4-bisphosphate 3-phosphatase, EC 3.1.3.64, 3.1.3.67
   H2O + 1-phosphatidyl-1D-myo-inositol 3,4-bisphosphate(5-) → hydrogenphosphate + 1-phosphatidyl-1D-myo-inositol 4-phosphate(3-)  (cytosol)
   Genes: 100764294

10. phosphatidylinositol 4-phosphate 3-kinase
   ATP(4-) + 1-phosphatidyl-1D-myo-inositol 4-phosphate(3-) → proton + ADP(3-) + 1-phosphatidyl-1D-myo-inositol 3,4-bisphosphate(5-)  (cytosol)
   Genes: ((100689251 or 100689252 or 100769225) and (100750761 or 100771181 or 100774067)) or (100765862 and (100751224 or 100751518)) or (100754324) or (100756350) or (100767102)

11. phosphatidylinositol-3,4-bisphosphate 4-phosphatase, EC 3.1.3.66
   H2O + 1-phosphatidyl-1D-myo-inositol 3,4-bisphosphate(5-) → hydrogenphosphate + 1-phosphatidyl-1D-myo-inositol 3-phosphate(3-)  (cytosol)
   Genes: (100767245) or (100771589)

12. phosphatidylinositol 3-phosphate 5-kinase
   ATP(4-) + 1-phosphatidyl-1D-myo-inositol 3-phosphate(3-) → proton + ADP(3-) + 1-phosphatidyl-1D-myo-inositol 3,5-bisphosphate(5-)  (cytosol)
   Genes: (100750926) or (100772168) or (100753298) or (100758487)

13. phosphatidylinositol 3,4-bisphosphate 5-kinase
   ATP(4-) + 1-phosphatidyl-1D-myo-inositol 3,4-bisphosphate(5-) → proton + ADP(3-) + 1-phosphatidyl-1D-myo-inositol 3,4,5-trisphosphate(7-)  (cytosol)
   Genes: (100750926) or (100753298) or (100772168)

14. phosphatidylinositol-3,4,5-trisphosphate 5-phosphatase
   H2O + 1-phosphatidyl-1D-myo-inositol 3,4,5-trisphosphate(7-) → hydrogenphosphate + 1-phosphatidyl-1D-myo-inositol 3,4-bisphosphate(5-)  (cytosol)
   Genes: (100759837) or (100764735) or (100764873) or (100772102)

15. phosphatidylinositol-3,4,5-trisphosphate 3-phosphatase
   H2O + 1-phosphatidyl-1D-myo-inositol 3,4,5-trisphosphate(7-) → hydrogenphosphate + phosphatidylinositol 4,5-bisphosphate  (cytosol)
   Genes: 100764294

16. phosphatidylinositol 4,5-bisphosphate 3-kinase
   ATP(4-) + phosphatidylinositol 4,5-bisphosphate → proton + ADP(3-) + 1-phosphatidyl-1D-myo-inositol 3,4,5-trisphosphate(7-)  (cytosol)
   Genes: (100689251 or 100689252 or 100769225) and (100750761 or 100771181 or 100774067)

17. phosphatidylinositol-4,5-bisphosphate 5-phosphatase
   H2O + phosphatidylinositol 4,5-bisphosphate → hydrogenphosphate + 1-phosphatidyl-1D-myo-inositol 4-phosphate(3-)  (cytosol)
   Genes: (100751850) or (100757174) or (100759837) or (100761777) or (100764873) or (100774472) or (100774848)

18. phosphatidylinositol 4-phosphate phospholipase C
   H2O + 1-phosphatidyl-1D-myo-inositol 4-phosphate(3-) → proton + diglyceride + (1R,2R,3R,4R,5R,6S)-2,3,5,6-tetrahydroxy-4-(phosphonatooxy)cyclohexyl phosphate  (cytosol)
   Genes: (100754031) or (100759620) or (100763459) or (100751509) or (100754217) or (100752475) or (100770957) or (100751979) or (100760134) or (100769697) or (100772560) or (100760731) or (100769053) or (100760460) or (100751872)

19. inositol-1,4-bisphosphate 1-phosphatase, EC 3.1.3.57
   H2O + (1R,2R,3R,4R,5R,6S)-2,3,5,6-tetrahydroxy-4-(phosphonatooxy)cyclohexyl phosphate → hydrogenphosphate + 1D-myo-inositol 4-phosphate(2-)  (cytosol)
   Genes: 100755639

20. myo-inositol 4-phosphatase, EC 3.1.3.25
   H2O + 1D-myo-inositol 4-phosphate(2-) → hydrogenphosphate + myo-inositol  (cytosol)
   Genes: (100763112) or (100760520)

21. phosphatidylinositol 4,5-bisphosphate phospholipase C
   H2O + phosphatidylinositol 4,5-bisphosphate → proton + diglyceride + 1D-myo-inositol 1,4,5-trisphosphate(6-)  (cytosol)
   Genes: (100754031) or (100759620) or (100763459) or (100760460) or (100754217) or (100752475) or (100770957) or (100751979) or (100760134) or (100769697) or (100772560) or (100751872) or (100760731) or (100769053) or (100751509)

22. inositol-1,4,5-trisphosphate 3-kinase
   ATP(4-) + 1D-myo-inositol 1,4,5-trisphosphate(6-) → proton + ADP(3-) + 1D-myo-inositol 1,3,4,5-tetrakisphosphate(8-)  (cytosol)
   Genes: (100770355) or (100774983) or (100772914)

23. inositol-1,3,4,5-trisphosphate 5-phosphatase
   H2O + 1D-myo-inositol 1,3,4,5-tetrakisphosphate(8-) → hydrogenphosphate + 1D-myo-inositol 1,3,4-trisphosphate(6-)  (cytosol)
   Genes: (100751850) or (100757174) or (100760037) or (100761777) or (100764735)

24. inositol-1,3,4-trisphosphate 4-phosphatase, EC 3.1.3.66
   H2O + 1D-myo-inositol 1,3,4-trisphosphate(6-) → hydrogenphosphate + 1D-myo-Inositol 1,3-bisphosphate  (cytosol)
   Genes: (100767245) or (100771589)

25. inositol-1,3-bisphosphate 3-phosphatase, EC 3.1.3.64
   H2O + 1D-myo-Inositol 1,3-bisphosphate → hydrogenphosphate + 1D-myo-inositol 1-phosphate(2-)  (cytosol)

26. myo-inositol 1-phosphatase, EC 3.1.3.25
   H2O + 1D-myo-inositol 1-phosphate(2-) → hydrogenphosphate + myo-inositol  (cytosol)
   Genes: (100763112) or (100760520)

27. inositol-1,3,4-trisphosphate 1-phosphatase, EC 3.1.3.57
   H2O + 1D-myo-inositol 1,3,4-trisphosphate(6-) → hydrogenphosphate + 1D-myo-Inositol 3,4-bisphosphate  (cytosol)
   Genes: 100755639

28. inositol-3,4-bisphosphate 4-phosphatase, EC 3.1.3.66
   H2O + 1D-myo-Inositol 3,4-bisphosphate → hydrogenphosphate + 1D-myo-inositol 3-phosphate(2-)  (cytosol)
   Genes: (100767245) or (100771589)

29. inositol-1,4,5-trisphosphate 5-phosphatase
   H2O + 1D-myo-inositol 1,4,5-trisphosphate(6-) → hydrogenphosphate + (1R,2R,3R,4R,5R,6S)-2,3,5,6-tetrahydroxy-4-(phosphonatooxy)cyclohexyl phosphate  (cytosol)
   Genes: (100751850) or (100757174) or (100760037) or (100761777)

30. phosphatidylinositol 5-kinase
   ATP(4-) + 1-phosphatidyl-1D-myo-inositol(1-) → proton + ADP(3-) + 1-phosphatidyl-1D-myo-inositol 5-phosphate(3-)  (cytosol)
   Genes: (100750926) or (100772168) or (100753298)

31. phosphatidylinositol-5-phosphate 4-kinase
   ATP(4-) + 1-phosphatidyl-1D-myo-inositol 5-phosphate(3-) → proton + ADP(3-) + phosphatidylinositol 4,5-bisphosphate  (cytosol)
   Genes: (100764086) or (100755254) or (100765223)

32. phosphatidylinositol phospholipase C
   H2O + 1-phosphatidyl-1D-myo-inositol(1-) → proton + diglyceride + 1D-myo-inositol 1-phosphate(2-)  (cytosol)
   Genes: (100754031) or (100759620) or (100763459) or (100751509) or (100754217) or (100752475) or (100770957) or (100751979) or (100760134) or (100769697) or (100772560) or (100751872) or (100760731) or (100769053) or (100760460)

33. phosphatidylinositol 3-phosphate 4-kinase, nuclear
   ATP(4-) + 1-phosphatidyl-1D-myo-inositol 3-phosphate(3-) → proton + ADP(3-) + 1-phosphatidyl-1D-myo-inositol 3,4-bisphosphate(5-)  (nucleus)

34. phosphatidylinositol-3,4-bisphosphate 3-phosphatase, nuclear
   H2O + 1-phosphatidyl-1D-myo-inositol 3,4-bisphosphate(5-) → 1-phosphatidyl-1D-myo-inositol 4-phosphate(3-) + hydrogenphosphate  (nucleus)
   Genes: 100764294

35. phosphatidylinositol 4-phosphate phospholipase C, nucleus
   H2O + 1-phosphatidyl-1D-myo-inositol 4-phosphate(3-) → proton + diglyceride + (1R,2R,3R,4R,5R,6S)-2,3,5,6-tetrahydroxy-4-(phosphonatooxy)cyclohexyl phosphate  (nucleus)
   Genes: 100751979

36. inositol hexakisphosphate kinase
   ATP(4-) + myo-inositol hexakisphosphate(12-) → ADP(3-) + 5-diphospho-1D-myo-inositol pentakisphosphate(13-)  (cytosol)
   Genes: (100760280) or (100767441) or (100769408) or (100772883)

37. 5-diphosphoinositol-1,2,3,4,6-pentakisphosphate diphosphohydrolase, EC 3.6.1.52
   H2O + 5-diphospho-1D-myo-inositol pentakisphosphate(13-) → proton + hydrogenphosphate + myo-inositol hexakisphosphate(12-)  (cytosol)

38. phosphatidylinositol-3,4,5-trisphosphate 3-phosphatase, nuclear
   H2O + 1-phosphatidyl-1D-myo-inositol 3,4,5-trisphosphate(7-) → hydrogenphosphate + phosphatidylinositol 4,5-bisphosphate  (nucleus)
   Genes: 100764294

39. phosphatidylinositol 4,5-bisphosphate 3-kinase, nuclear
   ATP(4-) + phosphatidylinositol 4,5-bisphosphate → proton + ADP(3-) + 1-phosphatidyl-1D-myo-inositol 3,4,5-trisphosphate(7-)  (nucleus)